One subsystem of Serratia_liquefaciens_S38_bc38_testmultiplegenomes (TheMEMOLab/SalmonMicrobialGenomeAtlas_SMGA), a genome-scale metabolic model of Serratia liquefaciens: 31 reactions and 34 genes.
The model file names no subsystems; reactions are grouped by the subsystem or pathway that their identifiers have in BiGG, VMH, KEGG or MetaCyc, so a group may be only a fragment of its pathway.

1. acetyl CoA L serine O acetyltransferase, EC 2.3.1.30
   Acetyl-CoA + L-Serine => Coenzyme A + O-Acetyl-L-serine  (cytosol)
   Genes: Serratia_liquefaciens_S38_bc38__testmultiplegenomes.RAST.CDS.3142

2. O3 acetyl L serine hydrogen sulfide 2 amino 2 carboxyethyltransferase, EC 2.5.1.47, 2.5.1.65
   O-Acetyl-L-serine + Hydrogen sulfide => Acetate + L-Cysteine  (cytosol)
   Genes: Serratia_liquefaciens_S38_bc38__testmultiplegenomes.RAST.CDS.4411 or Serratia_liquefaciens_S38_bc38__testmultiplegenomes.RAST.CDS.4420

3. O3 Acetyl L serine acetate lyase adding hydrogen sulfide, EC 2.5.1.47, 2.5.1.48
   O-Acetyl-L-serine + Thiosulfate <=> H+ + Acetate + S-Sulfo-L-cysteine  (cytosol)
   Genes: Serratia_liquefaciens_S38_bc38__testmultiplegenomes.RAST.CDS.4411

4. O Acetyl L homoserine succinate lyase adding cysteine, EC 2.5.1.48
   L-Cysteine + O Acetyl L homoserine <=> H+ + Acetate + L-Cystathionine  (cytosol)
   Genes: Serratia_liquefaciens_S38_bc38__testmultiplegenomes.RAST.CDS.3172

5. RXN 721d
   L-Cysteine + O Acetyl L homoserine <=> H+ + Acetate + L-Cystathionine  (cytosol)
   Genes: Serratia_liquefaciens_S38_bc38__testmultiplegenomes.RAST.CDS.3172

6. O Succinyl L homoserine succinate lyase adding cysteine, EC 2.5.1.48, 4.2.99.9
   L-Cysteine + O-Succinyl-L-homoserine <=> H+ + Succinate + L-Cystathionine  (cytosol)
   Genes: Serratia_liquefaciens_S38_bc38__testmultiplegenomes.RAST.CDS.3172

7. L Cysteine hydrogen sulfide lyase deaminating pyruvate forming, EC 4.1.99.1, 4.4.1.1, 4.4.1.28
   H2O + L-Cysteine => H+ + Ammonium + Pyruvate + Hydrogen sulfide  (cytosol)
   Genes: Serratia_liquefaciens_S38_bc38__testmultiplegenomes.RAST.CDS.1369

8. D cysteine sulfide lyase deaminating pyruvate forming, EC 4.4.1.15
   H2O + D-Cysteine <=> H+ + Ammonium + Pyruvate + Hydrogen sulfide  (cytosol)
   Genes: Serratia_liquefaciens_S38_bc38__testmultiplegenomes.RAST.CDS.5016

9. O4 succinyl L homoserine hydrogen sulfide S 3 amino 3 carboxypropyltransferase, EC 2.5.1.-, 2.5.1.48
   Hydrogen sulfide + O-Succinyl-L-homoserine => L-Homocysteine + Succinate  (cytosol)
   Genes: Serratia_liquefaciens_S38_bc38__testmultiplegenomes.RAST.CDS.3172

10. S Adenosyl L homocysteine hydrolase, EC 3.3.1.1
   H2O + S-Adenosyl-L-homocysteine <=> Adenosine + L-Homocysteine  (cytosol)
   Genes: Serratia_liquefaciens_S38_bc38__testmultiplegenomes.RAST.CDS.1680

11. S Adenosyl L methionine L homocysteine S methyltransferase, EC 2.1.1.10
   S-Adenosyl-L-methionine + L-Homocysteine => H+ + L-Methionine + S-Adenosyl-L-homocysteine  (cytosol)
   Genes: Serratia_liquefaciens_S38_bc38__testmultiplegenomes.RAST.CDS.4393

12. S Adenosyl L homocysteine homocysteinylribohydrolase, EC 3.2.2.9
   H2O + S-Adenosyl-L-homocysteine <=> Adenine + S-Ribosyl-L-homocysteine  (cytosol)
   Genes: Serratia_liquefaciens_S38_bc38__testmultiplegenomes.RAST.CDS.1358 or Serratia_liquefaciens_S38_bc38__testmultiplegenomes.RAST.CDS.2279

13. Methylthioadenosine methylthioribohydrolase, EC 3.2.2.16, 3.2.2.9
   H2O + 5-Methylthioadenosine <=> Adenine + 5-Methylthio-D-ribose  (cytosol)
   Genes: (Serratia_liquefaciens_S38_bc38__testmultiplegenomes.RAST.CDS.1358 or Serratia_liquefaciens_S38_bc38__testmultiplegenomes.RAST.CDS.2279) and (Serratia_liquefaciens_S38_bc38__testmultiplegenomes.RAST.CDS.2279 or Serratia_liquefaciens_S38_bc38__testmultiplegenomes.RAST.CDS.1358)

14. ATP S5 methyl 5 thio D ribose 1 phosphotransferase, EC 2.7.1.100
   ATP + 5-Methylthio-D-ribose => H+ + ADP + 5-Methylthio-5-deoxy-D-ribose 1-phosphate  (cytosol)
   Genes: Serratia_liquefaciens_S38_bc38__testmultiplegenomes.RAST.CDS.2141

15. 5 Methylthio 5 deoxy D ribose 1 phosphate ketol isomerase, EC 5.3.1.23
   5-Methylthio-5-deoxy-D-ribose 1-phosphate <=> 5-Methylthio-5-deoxy-D-ribulose 1-phosphate  (cytosol)
   Genes: Serratia_liquefaciens_S38_bc38__testmultiplegenomes.RAST.CDS.2142

16. S methyl 5 thio D ribulose 1 phosphate hydro lyase, EC 4.2.1.109
   5-Methylthio-5-deoxy-D-ribulose 1-phosphate => H2O + 2,3-diketo-5-methylthio-1-phosphopentane  (cytosol)
   Genes: Serratia_liquefaciens_S38_bc38__testmultiplegenomes.RAST.CDS.2145

17. 2 3 diketo 5 methylthiopentyl 1 phosphate keto enol isomerase, EC 3.1.3.77, 5.3.2.5
   2,3-diketo-5-methylthio-1-phosphopentane <=> 2-Hydroxy-3-keto-5-methylthiopentenyl-1-phosphate  (cytosol)
   Genes: Serratia_liquefaciens_S38_bc38__testmultiplegenomes.RAST.CDS.2144

18. 2 hydroxy 5 methylthio 3 oxopent 1 enyl phosphate phosphohydrolase, EC 3.1.3.77, 3.1.3.87
   H2O + 2-Hydroxy-3-keto-5-methylthiopentenyl-1-phosphate => Phosphate + 1,2-Dihydroxy-5-(methylthio)pent-1-en-3-one  (cytosol)
   Genes: Serratia_liquefaciens_S38_bc38__testmultiplegenomes.RAST.CDS.2144

19. 1 2 dihydroxy 5 methylthiopent 1 en 3 one oxygen oxidoreductase formate forming, EC 1.13.11.54
   O2 + 1,2-Dihydroxy-5-(methylthio)pent-1-en-3-one => 2 H+ + Formate + 2-keto-4-methylthiobutyrate  (cytosol)
   Genes: Serratia_liquefaciens_S38_bc38__testmultiplegenomes.RAST.CDS.2143

20. R07396, EC 2.6.1.5, 2.6.1.57
   L-Glutamate + 2-keto-4-methylthiobutyrate <=> 2-Oxoglutarate + L-Methionine  (cytosol)
   Genes: Serratia_liquefaciens_S38_bc38__testmultiplegenomes.RAST.CDS.2146

21. L Cysteine 2 oxoglutarate aminotransferase, EC 2.6.1.1, 2.6.1.3
   2-Oxoglutarate + L-Cysteine <=> L-Glutamate + Mercaptopyruvate  (cytosol)
   Genes: Serratia_liquefaciens_S38_bc38__testmultiplegenomes.RAST.CDS.874 or Serratia_liquefaciens_S38_bc38__testmultiplegenomes.RAST.CDS.4522 or Serratia_liquefaciens_S38_bc38__testmultiplegenomes.RAST.CDS.1653 or Serratia_liquefaciens_S38_bc38__testmultiplegenomes.RAST.CDS.4889 or Serratia_liquefaciens_S38_bc38__testmultiplegenomes.RAST.CDS.4139 or Serratia_liquefaciens_S38_bc38__testmultiplegenomes.RAST.CDS.4515 or Serratia_liquefaciens_S38_bc38__testmultiplegenomes.RAST.CDS.1268

22. ATP L methionine S adenosyltransferase, EC 2.5.1.6
   ATP + H2O + L-Methionine => H+ + Phosphate + Diphosphate + S-Adenosyl-L-methionine  (cytosol)
   Genes: Serratia_liquefaciens_S38_bc38__testmultiplegenomes.RAST.CDS.3870

23. S adenosyl L methionine carboxy lyase 5 deoxy 5 adenosyl3 aminopropylmethylsulfonium forming, EC 4.1.1.50
   H+ + S-Adenosyl-L-methionine => CO2 + S-Adenosylmethioninamine  (cytosol)
   Genes: Serratia_liquefaciens_S38_bc38__testmultiplegenomes.RAST.CDS.3842

24. S adenosylmethioninamine putrescine 3 aminopropyltransferase, EC 2.5.1.16
   S-Adenosylmethioninamine + Putrescine => H+ + 5-Methylthioadenosine + Spermidine  (cytosol)
   Genes: Serratia_liquefaciens_S38_bc38__testmultiplegenomes.RAST.CDS.3843 or Serratia_liquefaciens_S38_bc38__testmultiplegenomes.RAST.CDS.516

25. L methionine methanethiol lyase deaminating2 oxobutanoate forming, EC 4.4.1.11
   H2O + L-Methionine <=> Ammonium + 2-Oxobutanoate + Methanethiol  (cytosol)
   Genes: Serratia_liquefaciens_S38_bc38__testmultiplegenomes.RAST.CDS.2267

26. 5 Methyltetrahydrofolate L homocysteine S methyltransferase, EC 2.1.1.13
   L-Homocysteine + 5-Methyltetrahydrofolate <=> L-Methionine + 5,6,7,8-Tetrahydrofolate  (cytosol)
   Genes: Serratia_liquefaciens_S38_bc38__testmultiplegenomes.RAST.CDS.3442

27. 5 Methyltetrahydropteroyltri L glutamate L homocysteine S methyltransferase, EC 2.1.1.14
   L-Homocysteine + 5mthglu <=> L-Methionine + thglu  (cytosol)
   Genes: Serratia_liquefaciens_S38_bc38__testmultiplegenomes.RAST.CDS.2783 or Serratia_liquefaciens_S38_bc38__testmultiplegenomes.RAST.CDS.4810

28. L methionine oxidized thioredoxin S oxidoreductase, EC 1.8.4.13, 1.8.4.14
   H2O + L-Methionine + Oxidized thioredoxin <=> Reduced thioredoxin + L-Methionine Sulfoxide  (cytosol)
   Genes: Serratia_liquefaciens_S38_bc38__testmultiplegenomes.RAST.CDS.2646 or Serratia_liquefaciens_S38_bc38__testmultiplegenomes.RAST.CDS.791

29. 5 methylthio 2 3 dioxopentyl phosphate phosphohydrolase isomerizing, EC 3.1.3.77
   H2O + 2,3-diketo-5-methylthio-1-phosphopentane => Phosphate + 1,2-Dihydroxy-5-(methylthio)pent-1-en-3-one  (cytosol)
   Genes: Serratia_liquefaciens_S38_bc38__testmultiplegenomes.RAST.CDS.2144

30. Succinyl CoA L homoserine O succinyltransferase, EC 2.3.1.46
   Succinyl-CoA + L-Homoserine => Coenzyme A + O-Succinyl-L-homoserine  (cytosol)
   Genes: Serratia_liquefaciens_S38_bc38__testmultiplegenomes.RAST.CDS.3433

31. O Succinyl L homoserine succinate lyase deaminating 2 oxobutanoate forming, EC 2.5.1.48, 4.3.1.-
   H2O + O-Succinyl-L-homoserine => H+ + Ammonium + Succinate + 2-Oxobutanoate  (cytosol)
   Genes: Serratia_liquefaciens_S38_bc38__testmultiplegenomes.RAST.CDS.3172

Subsystem: Cysteine and methionine metabolism